Carbohydrates and related molecules in an organism or community that the file does not name
Subsystem of Variovorax_CF313_pacbio.gbk_genome_proteins_newids (pranjan77/syncom_tests), a genome-scale metabolic model of an organism or community that the file does not name. It holds 6 reactions.
The model file names no subsystems; reactions are grouped by the subsystem or pathway that their identifiers have in BiGG, VMH, KEGG or MetaCyc, so a group may be only a fragment of its pathway.

reaction | equation | compartment | EC | gene rule | PMID
Alpha amylase | Starch => Dextrin | extracellular space | 3.2.1.1 | - | -
Arabinose reductase | L-Arabinose + H+ + Nicotinamide adenine dinucleotide phosphate - reduced <=> L Arabinitol + Nicotinamide adenine dinucleotide phosphate | cytosol | 1.1.1.2, 1.1.1.21 | - | -
Beta glucosidase  cellobiose | Cellobiose + H2O => 2 D-Glucose | extracellular space | 3.2.1.21, 3.2.1.74 | - | -
Beta glucosidase  methyl alpha D glucoside | H2O + Alpha Methyl D glucoside => D-Glucose + Methanol | extracellular space | 3.2.1.21 | - | -
Beta glucosidase | H2O + Beta Methylglucoside => D-Glucose + Methanol | extracellular space | 3.2.1.21 | - | -
Alpha N arabinofuranosidase | Alpha L Arabinan + 3 H2O => 3 L-Arabinose | extracellular space | - | - | -